A KEGG organism pathway
Organism: Pseudoalteromonas sp. LC2018020214 (Prokaryotes > Bacteria > other Gammaproteobacteria > Pseudoalteromonas)
Derived from the reference map by orthology, which does not show that the pathway is active here.

Reaction sequence 1 (genes listed for only part of it):
Step 1: UDP-N-acetyl-alpha-D-glucosamine => UDP-3-O-(3-hydroxytetradecanoyl)-N-acetylglucosamine. (3R)-3-Hydroxytetradecanoyl-[acyl-carrier protein] + UDP-N-acetyl-alpha-D-glucosamine <=> Acyl-carrier protein + UDP-3-O-(3-hydroxytetradecanoyl)-N-acetylglucosamine (R04567, EC 2.3.1.129). Catalysed by UDP-N-acetylglucosamine acyltransferase: lpxA (JG479_05265).
Step 2: UDP-3-O-(3-hydroxytetradecanoyl)-N-acetylglucosamine => UDP-3-O-(3-hydroxytetradecanoyl)-D-glucosamine. UDP-3-O-(3-hydroxytetradecanoyl)-N-acetylglucosamine + H2O <=> UDP-3-O-(3-hydroxytetradecanoyl)-D-glucosamine + Acetate (R04587, EC 3.5.1.108). Catalysed by UDP-3-O-[3-hydroxymyristoyl] N-acetylglucosamine deacetylase: lpxC (JG479_03180).
Step 3: UDP-3-O-(3-hydroxytetradecanoyl)-D-glucosamine => UDP-2,3-bis(3-hydroxytetradecanoyl)glucosamine. UDP-3-O-(3-hydroxytetradecanoyl)-D-glucosamine + (3R)-3-Hydroxytetradecanoyl-[acyl-carrier protein] <=> UDP-2,3-bis(3-hydroxytetradecanoyl)glucosamine + Acyl-carrier protein (R04550, EC 2.3.1.191). Catalysed by UDP-3-O-[3-hydroxymyristoyl] glucosamine N-acyltransferase: lpxD (JG479_05255).
Step 4: UDP-2,3-bis(3-hydroxytetradecanoyl)glucosamine => Lipid X. UDP-2,3-bis(3-hydroxytetradecanoyl)glucosamine + H2O <=> UMP + Lipid X (R04549, EC 3.6.1.54). Catalysed by UDP-2,3-diacylglucosamine hydrolase: JG479_05030.
Step 5: UDP-2,3-bis(3-hydroxytetradecanoyl)glucosamine + Lipid X => Lipid A disaccharide. UDP-2,3-bis(3-hydroxytetradecanoyl)glucosamine + Lipid X <=> UDP + Lipid A disaccharide (R04606, EC 2.4.1.182). Catalysed by lipid-A-disaccharide synthase: lpxB (JG479_05300).
Step 6: Lipid A disaccharide => 2,3,2'3'-Tetrakis(3-hydroxytetradecanoyl)-D-glucosaminyl-1,6-beta-D-glucosamine 1,4'-bisphosphate. ATP + Lipid A disaccharide <=> ADP + 2,3,2'3'-Tetrakis(3-hydroxytetradecanoyl)-D-glucosaminyl-1,6-beta-D-glucosamine 1,4'-bisphosphate (R04657, EC 2.7.1.130). Catalysed by tetraacyldisaccharide 4'-kinase: JG479_08405.
Step 7: 2,3,2'3'-Tetrakis(3-hydroxytetradecanoyl)-D-glucosaminyl-1,6-beta-D-glucosamine 1,4'-bisphosphate => 3-Deoxy-D-manno-octulosonyl-lipid IV(A). 2,3,2'3'-Tetrakis(3-hydroxytetradecanoyl)-D-glucosaminyl-1,6-beta-D-glucosamine 1,4'-bisphosphate + CMP-3-deoxy-D-manno-octulosonate <=> 3-Deoxy-D-manno-octulosonyl-lipid IV(A) + CMP (R04658, EC 2.4.99.12). Catalysed by 3-deoxy-D-manno-octulosonic-acid transferase: waaA (JG479_12695).
Step 8: 3-Deoxy-D-manno-octulosonyl-lipid IV(A) => KDO2-lipid IVA. 3-Deoxy-D-manno-octulosonyl-lipid IV(A) + CMP-3-deoxy-D-manno-octulosonate <=> KDO2-lipid IVA + CMP (R05074, EC 2.4.99.13). Catalysed by 3-deoxy-D-manno-octulosonic-acid transferase: waaA.
Step 9: KDO2-lipid IVA => Lauroyl-KDO2-lipid IV(A). Dodecanoyl-[acyl-carrier protein] + KDO2-lipid IVA <=> Lauroyl-KDO2-lipid IV(A) + Acyl-carrier protein (R05146, EC 2.3.1.241). Catalysed by Kdo2-lipid IVA lauroyltransferase/acyltransferase: lpxL (JG479_13875).
Step 10: Lauroyl-KDO2-lipid IV(A) => KDO2-lipid A. Reaction R05075. No gene is listed for this step.

Further reactions:
  1-Dephospho-KDO2-lipid A => 1-PEtN-KDO2-lipid A. Phosphatidylethanolamine + 1-Dephospho-KDO2-lipid A <=> Diacylglycerol + 1-PEtN-KDO2-lipid A (R12202, EC 2.7.8.43). Catalysed by lipid A ethanolaminephosphotransferase: JG479_01520, JG479_15545.
  Lipid IVB => Deacyl-lipid IVB. Lipid IVB + H2O <=> Deacyl-lipid IVB + (R)-3-Hydroxymyristic acid (R12198, EC 3.1.1.-). Catalysed by lipid A 3-O-deacylase: JG479_10240.
  2,3,2'3'-Tetrakis(3-hydroxytetradecanoyl)-D-glucosaminyl-1,6-beta-D-glucosamine 1,4'-bisphosphate => Deacyl-lipid IVA. 2,3,2'3'-Tetrakis(3-hydroxytetradecanoyl)-D-glucosaminyl-1,6-beta-D-glucosamine 1,4'-bisphosphate + H2O <=> Deacyl-lipid IVA + (R)-3-Hydroxymyristic acid (R12199, EC 3.1.1.-). Catalysed by lipid A 3-O-deacylase: JG479_10240.
  3-Deoxy-D-manno-octulosonyl-lipid IV(A) => 4-O-Phospho-alpha-Kdo-(2->6)-lipid IVA. 3-Deoxy-D-manno-octulosonyl-lipid IV(A) + ATP <=> 4-O-Phospho-alpha-Kdo-(2->6)-lipid IVA + ADP (R09767, EC 2.7.1.166). Catalysed by 3-deoxy-D-manno-octulosonic acid kinase: JG479_12665.
  KDO2-lipid A => KDO2-lipid A 1-(2-aminoethyl diphosphate). Phosphatidylethanolamine + KDO2-lipid A <=> Diacylglycerol + KDO2-lipid A 1-(2-aminoethyl diphosphate) (R11555, EC 2.7.8.43). Catalysed by lipid A ethanolaminephosphotransferase: JG479_01520, JG479_15545.
  KDO2-lipid A 1-(2-aminoethyl diphosphate) => KDO2-lipid A 1,4'-bis(2-aminoethyl diphosphate). Phosphatidylethanolamine + KDO2-lipid A 1-(2-aminoethyl diphosphate) <=> Diacylglycerol + KDO2-lipid A 1,4'-bis(2-aminoethyl diphosphate) (R11557, EC 2.7.8.43). Catalysed by lipid A ethanolaminephosphotransferase: JG479_01520, JG479_15545.
  Octadecanoyl-[acyl-carrier protein] + H. pylori KDO2-lipid IVA <=> Stearoyl-KDO2-lipid IVA + Acyl-carrier protein (R12193, EC 2.3.1.-). Catalysed by Kdo2-lipid IVA lauroyltransferase/acyltransferase: lpxL.
  3-Deoxy-D-manno-octulosonyl-lipid IV(A) + CMP-3-deoxy-D-manno-octulosonate <=> Di[3-deoxy-D-manno-octulosonyl]-lipid IV(A) + CMP (R06285, EC 2.4.99.13). Catalysed by 3-deoxy-D-manno-octulosonic-acid transferase: waaA.

This pathway is Lipopolysaccharide biosynthesis - Pseudoalteromonas sp. LC2018020214.
KEGG pathway pslc00540
Class: Metabolism > Glycan biosynthesis and metabolism

Lipopolysaccharide (LPS) is the major component of the outer membrane of Gram-negative bacteria consisting of three domains: a hydrophobic anchor called lipid A, a non-repeating core oligosaccharide (OS) and a repetitive glycan polymer called O-antigen or O-polysaccharide (O-PS). The enzymes for the biosynthesis of lipid A are well conserved among Gram-negative bacterial species. The core OS connecting lipid A with O-antigen is divided into inner and outer parts. Five core types, K-12 and R1-R4, are identified in Escherichia coli, with the common inner part composed of Kdo (ketodeoxyoctulosonic acid) and Hep (heptose) residues and the outer part made of various sugar residues. O-antigen is the most variable part used for serotyping of pathogenic Escherichia coli, where about 170 types are known. All three domains are involved in toxicity, pathogenicity, antimicrobial resistance and other activities.
